One subsystem of AGORA2 Staphylococcus epidermidis W23144, a genome-scale metabolic model of Staphylococcus epidermidis W23144, version 2.01: 4 reactions and 4 genes.

reaction | equation | compartment | EC | gene rule | PMID
Dimethylallyltranstransferase | Dimethylallyl diphosphate + Isopentenyl diphosphate → Geranyl diphosphate + Diphosphate | cytosol | 2.5.1.1 | HMPREF0791_RS07630 and unknown genes | -
Geranyltranstransferase | Geranyl diphosphate + Isopentenyl diphosphate → Farnesyl diphosphate + Diphosphate | cytosol | 2.5.1.10 | (unknown gene and HMPREF0791_RS07630 and unknown genes or HMPREF0791_RS07630 | -
Farnesyltranstransferase | Farnesyl diphosphate + Isopentenyl diphosphate → 2-trans,6-trans,10-trans-geranylgeranyl diphosphate(3-) + Diphosphate | cytosol | 2.5.1.29 | HMPREF0791_RS07835 or HMPREF0791_RS07825 | -
Farnesyltranstransferase (Trans, Trans, Cis-Geranylgeranyl Diphosphate-Generating) | Farnesyl diphosphate + Isopentenyl diphosphate → Diphosphate + trans,trans,cis-Geranylgeranyl diphosphate | cytosol | 2.5.1.- | HMPREF0791_RS08845 | -

Subsystem: Cholesterol metabolism